One subsystem of 387661.0 (lanl/friendlyNets), a genome-scale metabolic model of Parabacteroides johnsonii: 15 reactions and 16 genes.
The model file names no subsystems; reactions are grouped by the subsystem or pathway that their identifiers have in BiGG, VMH, KEGG or MetaCyc, so a group may be only a fragment of its pathway.

reaction | equation | compartment | EC | gene rule | PMID
N-Acetylneuraminate pyruvate-lyase (N-acetyl-D-mannosamine-forming) | Neu5Ac <=> N-Acetyl-D-mannosamine + Pyruvate | cytosol | 2.7.1.59, 4.1.3.3, 4.2.1.66 | UEA90086.1 | -
N-acetyl-D-glucosamine 2-epimerase | N-Acetyl-D-glucosamine <=> N-Acetyl-D-mannosamine | cytosol | 2.7.1.59, 5.1.3.8 | UEA90087.1 | -
N-acetylmuramate 6-phosphate hydro-lyase (N-acetyl-D-glucosamine 6-phosphate forming) | MurNAc 6-phosphate + H2O <=> D-Lactate + H+ + N-Acetyl-D-glucosamine 6-phosphate | cytosol | 4.2.1.126 | UEA89443.1 | -
N-Acetyl-D-glucosamine-6-phosphate amidohydrolase | N-Acetyl-D-glucosamine 6-phosphate + H2O <=> D-Glucosamine phosphate + Acetate | cytosol | 3.5.1.25 | UEA89068.1 or UEA89067.1 | -
D-glucosamine-6-phosphate aminohydrolase (ketol isomerizing) | H2O + D-Glucosamine phosphate => NH3 + D-fructose-6-phosphate | cytosol | 3.5.99.6 | UEA89066.1 or UEA90650.1 or UEA90664.1 | -
D-Glucosamine 1-phosphate 1,6-phosphomutase | D-Glucosamine1-phosphate <=> D-Glucosamine phosphate | cytosol | 5.4.2.10 | UEA91547.1 | -
N-Acetyl-D-glucosamine 1-phosphate 1,6-phosphomutase | N-Acetyl-D-glucosamine 6-phosphate => N-Acetyl-D-glucosamine1-phosphate | cytosol | 5.4.2.3 | - | -
UTP:N-acetyl-alpha-D-glucosamine-1-phosphate uridylyltransferase | UTP + N-Acetyl-D-glucosamine1-phosphate => PPi + UDP-N-acetylglucosamine | cytosol | 2.7.7.23 | - | -
UDP-N-acetyl-D-glucosamine 2-epimerase | H2O + UDP-N-acetylglucosamine => UDP + N-Acetyl-D-mannosamine | cytosol | 3.2.1.183, 5.1.3.14 | UEA88989.1 | -
UDP-N-acetyl-D-glucosamine 2-epimerase | UDP-N-acetylglucosamine <=> UDP-N-acetyl-D-mannosamine | cytosol | 5.1.3.14 | UEA88989.1 | -
UDP-N-acetyl-D-mannosamine:NAD+ 1-oxidoreductase | H2O + 2 NAD + UDP-N-acetyl-D-mannosamine <=> UDP-N-acetyl-D-mannosaminouronate + 2 NADH + 3 H+ | cytosol | 1.1.1.-, 1.1.1.336 | UEA88978.1 | -
Phosphoenolpyruvate:UDP-N-acetyl-D-glucosamine 1-carboxyvinyl-transferase | UDP-N-acetylglucosamine + Phosphoenolpyruvate => Phosphate + UDP-N-acetylglucosamine enolpyruvate | cytosol | 2.5.1.7 | UEA89135.1 | -
UDP-N-acetylmuramate:NADP+ oxidoreductase | NADP + UDP-MurNAc <=> UDP-N-acetylglucosamine enolpyruvate + NADPH + H+ | cytosol | 1.1.1.158, 1.3.1.98 | UEA91506.1 | -
UDP-N-acetyl-D-glucosamine:NAD+ 6-oxidoreductase | H2O + 2 NAD + UDP-N-acetylglucosamine <=> UDP-N-acetyl-D-glucosaminouronate + 2 NADH + 3 H+ | cytosol | 1.1.1.136 | UEA90290.1 or UEA90939.1 | -
chitobiose N-acetylglucosaminohydrolase | Chitobiose + H2O => 2 N-Acetyl-D-glucosamine | cytosol | 3.2.1.52 | UEA91627.1 | -

Genes: UEA90086.1, UEA88989.1, UEA89068.1, UEA89067.1, UEA89443.1, UEA88978.1, UEA89066.1, UEA90650.1, UEA90664.1, UEA91506.1, UEA89135.1, UEA91627.1, UEA90290.1, UEA90939.1, UEA90087.1, UEA91547.1

Subsystem: Amino sugar and nucleotide sugar metabolism